A KEGG organism pathway
Organism: Yersinia intermedia (Prokaryotes > Bacteria > Enterobacteria > Yersinia)
Projected from a reference pathway through KEGG orthologs, so not all of it need apply to this organism.

## Reaction sequence 1
Step 1: Nitrate => Nitrite. Nitrite + Acceptor + H2O <=> Nitrate + Reduced acceptor (R00798, EC 1.7.99.-). Catalysed by nitrate reductase / nitrite oxidoreductase, alpha subunit: CH53_3684; nitrate reductase / nitrite oxidoreductase, beta subunit: narH (CH53_3685); nitrate reductase gamma subunit: narI (CH53_3687); nitrate reductase (cytochrome): napA (CH53_557); nitrate reductase (cytochrome), electron transfer subunit: CH53_556. Alternatively: Nitrate + Hydroquinone <=> Nitrite + Quinone + H2O (R09497, EC 1.7.5.1). Catalysed by nitrate reductase / nitrite oxidoreductase, alpha subunit: CH53_3684; nitrate reductase / nitrite oxidoreductase, beta subunit: narH; nitrate reductase gamma subunit: narI. Alternatively: 2 Ferrocytochrome + Nitrate <=> 2 Ferricytochrome + Nitrite + H2O (R03071, EC 1.9.6.1). Catalysed by nitrate reductase (cytochrome): napA.
Step 2: Nitrite => Ammonia. Ammonia + 3 NAD+ + 2 H2O <=> Nitrite + 3 NADH + 3 H+ (R00787, EC 1.7.1.15). Catalysed by nitrite reductase (NADH) large subunit: nirB (CH53_1533); nitrite reductase (NADH) small subunit: nirD (CH53_1534).

Name of this pathway: Nitrogen cycle - Yersinia intermedia
KEGG pathway yin01310
Class: Pathway map

This map is essentially the same as map00910 Nitrogen metabolism, but an emphasis here is how chemical compounds are transformed as a biogeochemical cycle and how different microorganisms are involved in specific transformation processes represented by KEGG module M numbers. They include: nitrogen fixation of converting atmospheric nitrogen to ammonia by diazotrophs, such as Rhizobium and Klebsiella, nitrification or oxidation of ammonia to nitrite and nitrate by denitrifying bacteria, such as Nitrosospira, denitrification or reduction of nitrate ultimately to molecular nitrogen by denitrifying bacteria, such as Pseudomonas, dissimilatory nitrate reduction from nitrate to ammonia by many bacteria including Enterobacteria, and annamox or anaerobic ammonium oxidation for conversion of nitrite and ammonium ion directly to molecular nitrogen by certain Planctomycetota. In the nitrogen cycle, eukaryotes are involved only in the energy-consuming assimilatory nitrate reduction. More details of organism groups responsible for each transformation step can be viewed from Taxonomy mapping.

## Modules complete in this genome
- Dissimilatory nitrate reduction, nitrate => ammonia (M00530)
